Metabolite Repair in an organism or community that the file does not name
Subsystem of SRR9220419.asm1 (Gibbons-Lab/2021_microbiome_course_data), a genome-scale metabolic model of an organism or community that the file does not name. It holds 8 reactions and 1 gene.
The model file names no subsystems; reactions are grouped by the subsystem or pathway that their identifiers have in BiGG, VMH, KEGG or MetaCyc, so a group may be only a fragment of its pathway.

1. NADH hydratase (NADHHR)
   H2O + NADH → (R)-NADHX  (cytosol)
   Genes: k141_58_24 (can also be spontaneous)

2. NADHX epimerase (NADHXE)
   Adenosine 5'-(3-{5-[(2S)-5-carbamoyl-2-hydroxy-3,4-dihydropyridin-1-yl]-5-deoxy-?-D-ribofuranosyl} dihydrogen diphosphate) ⇌ (R)-NADHX  (cytosol)

3. NADH hydratase (NADHHS)
   H2O + NADH → Adenosine 5'-(3-{5-[(2S)-5-carbamoyl-2-hydroxy-3,4-dihydropyridin-1-yl]-5-deoxy-?-D-ribofuranosyl} dihydrogen diphosphate)  (cytosol)
   Genes: k141_58_24 (can also be spontaneous)

4. NADHX dehydratase (NADHXD)
   ADP + Adenosine 5'-(3-{5-[(2S)-5-carbamoyl-2-hydroxy-3,4-dihydropyridin-1-yl]-5-deoxy-?-D-ribofuranosyl} dihydrogen diphosphate) → AMP + H+ + NADH + Phosphate  (cytosol)

5. NADPH hydratase (NADPHHR)
   H2O + NADPH → (R)-NADPHX  (cytosol)
   Genes: k141_58_24 (can also be spontaneous)

6. NADPHX epimerase (NADPHXE)
   (R)-NADPHX ⇌ (S)-NADPHX  (cytosol)

7. NADPHX dehydratase (NADPHXD)
   ADP + (S)-NADPHX → AMP + H+ + NADPH + Phosphate  (cytosol)

8. NADPH hydratase (NADPHHS)
   H2O + NADPH → (S)-NADPHX  (cytosol)
   Genes: k141_58_24 (can also be spontaneous)